One subsystem of Bifidobacterium_pseudolongum (ChildrenGutMicrobialGEMs), a genome-scale metabolic model of Bifidobacterium pseudolongum: 9 reactions.

1. L-Citrulline:L-aspartate ligase (AMP-forming), EC 6.3.4.5
   ATP + L-Aspartate + Citrulline <=> PPi + L-Argininosuccinate + AMP  (cyrosol)

2. N-(L-Argininosuccinate) arginie-lyase, EC 4.3.2.1
   L-Argininosuccinate <=> Fumarate + L-Arginine  (cyrosol)

3. L-Aspartate ammonia-lyase, EC 3.5.1.38
   L-Aspartate <=> Fumarate + NH3  (cyrosol)

4. L-Aspartate:ammonia ligase (AMP-forming), EC 6.3.1.1
   ATP + L-Aspartate + NH3 => PPi + AMP + L-Asparagine  (cyrosol)
   Genes: unknown gene

5. L-Glutamate:ammonia ligase (ADP-forming), EC 6.3.1.2
   ATP + NH3 + L-Glutamate => H+ + ADP + Phosphate + L-Glutamine  (cyrosol)

6. L-Glutamine:D-fructose-6-phosphate aminotransferase (hexose, EC 2.6.1.16
   D-fructose-6-phosphate + L-Glutamine <=> L-Glutamate + D-Glucosamine phosphate  (cyrosol)

7. L-Aspartate:2-oxoglutarate aminotransferase, EC 2.6.1.1
   L-Aspartate + 2-Oxoglutarate <=> L-Glutamate + Oxaloacetate  (cyrosol)

8. L-Glutamate:NADP+ oxidoreductase (transaminating), EC 1.4.1.13
   NADP + 2 L-Glutamate <=> H+ + NADPH + L-Glutamine + 2-Oxoglutarate  (cyrosol)

9. L-Glutamate:NADP+ oxidoreductase (deaminating), EC 1.4.1.3
   H2O + NADP + L-Glutamate <=> H+ + NADPH + NH3 + 2-Oxoglutarate  (cyrosol)

Subsystem: Alanine, aspartate and glutamate metabolism